AGORA2 Propionibacterium acidifaciens DSM 21887: Peptide metabolism
Organism: Propionibacterium acidifaciens DSM 21887
18 reactions and 3 genes.
Reactions are grouped by the subsystem they have in other AGORA2 strains.

- L-alanyl-L-aspartate + Water <-> L-alanine + L-aspartate in the cytoplasm. Hydrolysis of L-alanyl-L-aspartate (EC 3.4.11.23), encoded by K336_RS0101805 or K336_RS14490 or K336_RS0106240. MetaNetX MNXR63966.
- L-alanyl-L-glutamine + Water <-> L-alanine + L-glutamine in the cytoplasm. Hydrolysis of L-alanyl-L-glutamine (EC 3.4.11.23), encoded by K336_RS14490 or K336_RS0101805 or K336_RS0106240. MetaNetX MNXR63967.
- L-alanyl-L-glutamate + Water <-> L-alanine + L-glutamate in the cytoplasm. Hydrolysis of L-alanyl-L-glutamate (EC 3.4.11.23), encoded by K336_RS0101805 or K336_RS14490 or K336_RS0106240. MetaNetX MNXR46338.
- L-alanylglycine + Water <-> L-alanine + Glycine in the cytoplasm. Hydrolysis of L-alanylglycine (EC 3.4.11.23), encoded by K336_RS14490 or K336_RS0101805 or K336_RS0106240. MetaNetX MNXR63968.
- L-alanyl-L-histidine + Water <-> L-alanine + L-histidine in the cytoplasm. Hydrolysis of L-alanyl-L-histidine (EC 3.4.11.23), encoded by K336_RS0101805 or K336_RS14490 or K336_RS0106240. MetaNetX MNXR63969.
- L-alanyl-L-leucine + Water <-> L-alanine + L-leucine in the cytoplasm. Hydrolysis of L-alanyl-L-leucine (EC 3.4.11.23), encoded by K336_RS14490 or K336_RS0101805 or K336_RS0106240. MetaNetX MNXR14387.
- L-alanyl-L-threonine + Water <-> L-alanine + L-threonine in the cytoplasm. Hydrolysis of L-alanyl-L-threonine (EC 3.4.11.23), encoded by K336_RS14490 or K336_RS0101805 or K336_RS0106240. MetaNetX MNXR80879.
- Water + L-methionyl-L-alanine <-> L-alanine + L-methionine in the cytoplasm. Hydrolysis of L-methionyl-L-alanine (EC 3.4.11.23), encoded by K336_RS14490 or K336_RS0101805 or K336_RS0106240. MetaNetX MNXR80876.
- Glycyl-L-methionine + Water <-> Glycine + L-methionine in the cytoplasm. Hydrolysis of Glycyl-L-methionine (EC 3.4.11.23), encoded by K336_RS14490 or K336_RS0101805 or K336_RS0106240. MetaNetX MNXR63965.
- Glycyl-L-asparagine + Water <-> L-asparagine + Glycine in the cytoplasm. Hydrolysis of Glycyl-L-asparagine (EC 3.4.11.23), encoded by K336_RS14490 or K336_RS0101805 or K336_RS0106240. MetaNetX MNXR63971.
- Glycyl-L-aspartate + Water <-> L-aspartate + Glycine in the cytoplasm. Hydrolysis of Glycyl-L-aspartate (EC 3.4.11.23), encoded by K336_RS14490 or K336_RS0101805 or K336_RS0106240. MetaNetX MNXR63975.
- Glycyl-L-glutamine + Water <-> L-glutamine + Glycine in the cytoplasm. Hydrolysis of Glycyl-L-glutamine (EC 3.4.11.23), encoded by K336_RS14490 or K336_RS0101805 or K336_RS0106240. MetaNetX MNXR63972.
- Glycyl-L-glutamate + Water <-> L-glutamate + Glycine in the cytoplasm. Hydrolysis of Glycyl-L-glutamate (EC 3.4.11.23), encoded by K336_RS14490 or K336_RS0101805 or K336_RS0106240. MetaNetX MNXR63973.
- Glycylleucine + Water <-> Glycine + L-leucine in the cytoplasm. Hydrolysis of Glycylleucine (EC 3.4.11.2), encoded by K336_RS14490 or K336_RS0101805 or K336_RS0106240. MetaNetX MNXR100349.
- Glycylphenylalanine + Water <-> Glycine + L-phenylalanine in the cytoplasm. Hydrolysis of Glycylphenylalanine (EC 3.4.11.2), encoded by K336_RS14490 or K336_RS0101805 or K336_RS0106240. MetaNetX MNXR100357.
- Glycylproline + Water <-> Glycine + L-proline in the cytoplasm. Hydrolysis of Prolylglycine (EC 3.4.13.18), encoded by K336_RS0101805 or K336_RS14490 or K336_RS0106240. MetaNetX MNXR100360.
- Glycyl-L-tyrosine + Water <-> Glycine + L-tyrosine in the cytoplasm. Hydrolysis of Glycyl-L-tyrosine (EC 3.4.11.23), encoded by K336_RS0101805 or K336_RS14490 or K336_RS0106240. MetaNetX MNXR29607.
- Gly-Cys + Water -> L-cysteine + Glycine in the cytoplasm. Gly-Cys aminopeptidase, encoded by K336_RS0101805 or K336_RS14490 or K336_RS0106240. MetaNetX MNXR29604.